Arginine and proline metabolism in Clostridioides difficile 050 P50 2011
Subsystem of AGORA2 Clostridioides difficile 050 P50 2011, a genome-scale metabolic model of Clostridioides difficile 050 P50 2011, version 2.01. It holds 28 reactions and 57 genes.

1. 1-Pyrroline-4-hydroxy-2-carboxylate aminohydrolase (decyclizing) (1P4H2CBXLAH), EC 3.5.4.22
   1-Pyrroline-4-hydroxy-2-carboxylate + Water + proton <-> 2,5-Dioxopentanoate + Ammonium  (cytosol)
   Genes: HMPREF1123_RS00685
   MetaNetX MNXR93752

2. 5-deoxyadenosine nuclosidase (5DOAN)
   5-Deoxyadenosine + Water -> 5-deoxyribose + Adenine  (cytosol)

3. N-acetylornithine carbamoyltransferase (ACOCT), EC 2.1.3.9
   N(2)-acetyl-L-ornithine + Carbamoyl phosphate -> N-Acetyl-L-citrulline + hydrogenphosphate  (cytosol)
   Genes: WP_003425835.1 or WP_003430702.1 or WP_003425838.1 or WP_003430704.1
   MetaNetX MNXR8742

4. acetylornithine transaminase (ACOTA), EC 2.6.1.11
   N(2)-acetyl-L-ornithine + 2-Oxoglutarate <-> 2-acetamido-5-oxopentanoate + L-glutamate  (cytosol)
   Genes: 997828.4.2436_7.peg
   MetaNetX MNXR30610

5. ornithine transacetylase (ORNTAC), EC 2.3.1.35
   N(2)-acetyl-L-ornithine + L-glutamate <-> N-acetyl-L-glutamate(2-) + Ornithine  (cytosol)
   Genes: 997828.4.1668_17.peg
   MetaNetX MNXR32051

6. acetylglutamate kinase (ACGK), EC 2.7.2.8
   N-acetyl-L-glutamate(2-) + ATP -> N-acetyl-L-gamma-glutamyl phosphate(3-) + ADP  (cytosol)
   Genes: 997828.4.2437_19_1.peg
   MetaNetX MNXR382

7. L-Arginine:glycine amidinotransferase (ARGAMDTR)
   4-Aminobutanoate + L-arginine <-> 4-Guanidinobutanoate + Ornithine  (cytosol)
   Genes: fsa [WP_003423115.1] or HMPREF1123_RS07385 or HMPREF1123_RS05285 or HMPREF1123_RS18570

8. ornithine cyclodeaminase (ORNCD), EC 4.3.1.12
   Ornithine -> Ammonium + L-proline  (cytosol)
   Genes: 997828.4.2085.peg
   MetaNetX MNXR83536

9. L-ProlineNADP+ 5-oxidoreductase (P5CRyr), EC 1.5.1.2
   Nicotinamide adenine dinucleotide phosphate + L-proline <-> 1-Pyrroline-5-carboxylate + 2 proton + Nicotinamide adenine dinucleotide phosphate - reduced  (cytosol)
   Genes: HMPREF1123_RS11930 or HMPREF1123_RS10210 or WP_003432380.1 or WP_003427433.1
   MetaNetX MNXR7299

10. Pyrroline-5-Carboxylate Reductase (P5CR), EC 1.5.1.2
   1-Pyrroline-5-carboxylate + 2 proton + Nicotinamide adenine dinucleotide phosphate - reduced -> Nicotinamide adenine dinucleotide phosphate + L-proline  (cytosol)
   Rhea 14112; KEGG R01251; MetaNetX MNXR102302

11. L-ProlineNAD+ 5-Oxidoreductase (PRO1x), EC 1.5.1.2, 1.5.99.8
   Nicotinamide adenine dinucleotide + L-proline -> 1-Pyrroline-5-carboxylate + 2 proton + Nicotinamide adenine dinucleotide - reduced  (cytosol)
   Genes: HMPREF1123_RS11930 or WP_003427433.1 or WP_003432380.1 or HMPREF1123_RS10210
   Rhea 14108; KEGG R01248; MetaNetX MNXR102303

12. Proline Dehydrogenase (PROD2), EC 1.5.-.-, 1.5.99.8
   Flavin adenine dinucleotide oxidized + L-proline -> 1-Pyrroline-5-carboxylate + Flavin adenine dinucleotide reduced + proton  (cytosol)
   KEGG R10507; MetaNetX MNXR103187

13. proline racemase (PROLR), EC 5.1.1.4
   L-proline <-> D-proline  (cytosol)
   Genes: KNZ77_RS16095 [WP_003422090.1] or HMPREF1123_RS08915
   MetaNetX MNXR5681

14. 5-Aminopentanoate:lipoate oxidoreductase (cyclizing) (5APTLPO), EC 1.4.1.12, 1.21.4.1
   5-Aminopentanoate + Lipoate <-> dihydrolipoate + proton + D-proline  (cytosol)
   Genes: (HMPREF1123_RS08940 or HMPREF1123_RS08935) or (HMPREF1123_RS08925 or HMPREF1123_RS08950 or HMPREF1123_RS08930) or (HMPREF1123_RS08930 or HMPREF1123_RS08925 or HMPREF1123_RS08950)
   MetaNetX MNXR7652

15. D-proline reductase (PRO_DR), EC 1.21.4.1
   proton + Nicotinamide adenine dinucleotide - reduced + D-proline -> 5-Aminopentanoate + Nicotinamide adenine dinucleotide  (cytosol)

16. Adenosylmethionine Decarboxylase (ADMDC), EC 4.1.1.50
   S-Adenosyl-L-methionine + proton -> S-Adenosylmethioninamine + Carbon dioxide  (cytosol)
   Genes: HMPREF1123_RS13310
   Rhea 15984; KEGG R00178; MetaNetX MNXR95455

17. allophanate hydrolase (ALPHNH), EC 3.5.1.54
   Allophanate + Water + 3 proton -> 2 Carbon dioxide + 2 Ammonium  (cytosol)
   Genes: WP_003428137.1 or (HMPREF1123_RS03935 and HMPREF1123_RS03930)
   MetaNetX MNXR81667

18. arginine decarboxylase (ARGDC), EC 4.1.1.19
   L-arginine + proton -> agmatinium(2+) + Carbon dioxide  (cytosol)
   Genes: WP_003427634.1 or HMPREF1123_RS13305 or WP_004453555.1
   MetaNetX MNXR778

19. agmatinase (AGMT), EC 3.5.3.11
   agmatinium(2+) + Water -> Putrescine + Urea  (cytosol)
   Genes: HMPREF1123_RS13320 or WP_004453551.1
   MetaNetX MNXR558

20. Spermidine:putrescine 4-aminobutyltransferase (PSCNABT)
   Putrescine + Spermidine <-> trimethylenediaminium + Homospermidine  (cytosol)
   Genes: WP_003428616.1

21. Creatinine iminohydrolase (CRTNIH)
   creatinine + Water + proton <-> N-Methylhydantoin + Ammonium  (cytosol)
   Genes: HMPREF1123_RS00675

22. L-Erythro-4-Hydroxyglutamate:2-Oxoglutarate Aminotransferase (EHGLAT), EC 2.6.1.1
   2-Oxoglutarate + erythro-4-hydroxy-L-glutamate(1-) -> 4-hydroxy-2-oxoglutarate(2-) + L-glutamate  (cytosol)
   Genes: WP_003431741.1 or HMPREF1123_RS07655 or WP_003430809.1 or HMPREF1123_RS16205 or HMPREF1123_RS09880 or HMPREF1123_RS08205 or HMPREF1123_RS05975 or HMPREF1123_RS02410 or HMPREF1123_RS10690 or HMPREF1123_RS04460 or WP_003429689.1 or WP_003428206.1 or HMPREF1123_RS04605 or HMPREF1123_RS16180 or HMPREF1123_RS14930 or HMPREF1123_RS03675
   MetaNetX MNXR33771

23. gamma-glutamyl-gamma aminobutyric acid dehydrogenase (GGGABADr), EC 1.2.1.-
   gamma-glutamyl-gamma-butyraldehyde + Water + Nicotinamide adenine dinucleotide phosphate <-> gamma-glutamyl-gamma aminobutyric acid + 2 proton + Nicotinamide adenine dinucleotide phosphate - reduced  (cytosol)
   Genes: WP_003428055.1 or HMPREF1123_RS17420
   MetaNetX MNXR2598

24. Gamma-glutamyl-gamma aminobutyric acid dehydrogenase, NAD (GGGABARr), EC 1.2.1.-
   gamma-glutamyl-gamma-butyraldehyde + Water + Nicotinamide adenine dinucleotide <-> gamma-glutamyl-gamma aminobutyric acid + 2 proton + Nicotinamide adenine dinucleotide - reduced  (cytosol)
   Genes: WP_003428055.1 or HMPREF1123_RS17420
   MetaNetX MNXR85589

25. Glutathionylspermidine amidase (GSPMDA), EC 3.5.1.78
   Glutathionylspermidine + Water -> Reduced glutathione + Spermidine  (cytosol)
   Genes: HMPREF1123_RS10675
   MetaNetX MNXR2822

26. Hydroxyproline dehydratase (HYPD)
   trans-4-hydroxy-L-proline -> 1-Pyrroline-5-carboxylate + Water + proton  (cytosol)

27. methylthioadenosine nucleosidase (MTAN), EC 3.2.2.16
   5-Methylthioadenosine + Water -> 5-Methylthio-D-ribose + Adenine  (cytosol)
   Genes: (HMPREF1123_RS17470 or HMPREF1123_RS01920 or HMPREF1123_RS13100) and (HMPREF1123_RS13100 or HMPREF1123_RS17470 or HMPREF1123_RS01920)
   MetaNetX MNXR3638

28. Proline dehydrogenase (trans-4-Hydroxy-L-proline) (PROD3), EC 1.5.99.8
   trans-4-hydroxy-L-proline + Flavin adenine dinucleotide oxidized <-> L-1-Pyrroline-3-hydroxy-5-carboxylate + Flavin adenine dinucleotide reduced + proton  (cytosol)
   MetaNetX MNXR85051

Genes: HMPREF1123_RS00685, HMPREF1123_RS08940, HMPREF1123_RS08935, HMPREF1123_RS08925, HMPREF1123_RS08950, HMPREF1123_RS08930, 997828.4.2437_19_1.peg, WP_003425835.1, WP_003430702.1, WP_003425838.1, WP_003430704.1, 997828.4.2436_7.peg, HMPREF1123_RS13310, HMPREF1123_RS13320, WP_004453551.1, WP_003428137.1, HMPREF1123_RS03935, HMPREF1123_RS03930, fsa, HMPREF1123_RS07385, HMPREF1123_RS05285, HMPREF1123_RS18570, WP_003427634.1, HMPREF1123_RS13305, WP_004453555.1, HMPREF1123_RS00675, WP_003431741.1, HMPREF1123_RS07655, WP_003430809.1, HMPREF1123_RS16205, HMPREF1123_RS09880, HMPREF1123_RS08205, HMPREF1123_RS05975, HMPREF1123_RS02410, HMPREF1123_RS10690, HMPREF1123_RS04460, WP_003429689.1, WP_003428206.1, HMPREF1123_RS04605, HMPREF1123_RS16180, HMPREF1123_RS14930, HMPREF1123_RS03675, WP_003428055.1, HMPREF1123_RS17420, HMPREF1123_RS10675, HMPREF1123_RS17470, HMPREF1123_RS01920, HMPREF1123_RS13100, 997828.4.2085.peg, 997828.4.1668_17.peg, HMPREF1123_RS11930, HMPREF1123_RS10210, WP_003432380.1, WP_003427433.1, KNZ77_RS16095, HMPREF1123_RS08915, WP_003428616.1